Path2Models BMID000000142781: Glycolysis / Gluconeogenesis
Organism: Pseudanabaena sp. PCC 7367
33 reactions and 30 genes.
The model assigns no subsystems; reactions are grouped by the KEGG pathway of their KEGG reaction, so a group may be only a fragment of its pathway. Arrows are two-way because the pipeline did not curate directions.

1. D-fructose-1,6-bisphosphate D-glyceraldehyde-3-phosphate-lyase (glycerone-phosphate-forming), EC 4.1.2.13
   D-fructofuranose 1,6-bisphosphate(4-) ⇌ D-glyceraldehyde 3-phosphate + glycerone phosphate  (intracellular)
   Genes: Pse7367_1158

2. D-glyceraldehyde-3-phosphate:NAD+ oxidoreductase (phosphorylating), EC 1.2.1.12, 1.2.1.13, 1.2.1.59
   H(+) + NADH(2-) + 3-phosphonato-D-glyceroyl phosphate(4-) ⇌ D-glyceraldehyde 3-phosphate + NAD(+) + phosphate  (intracellular)
   Genes: Pse7367_1416 or Pse7367_0081

3. D-glyceraldehyde-3-phosphate aldose-ketose-isomerase, EC 5.3.1.1
   glycerone phosphate ⇌ D-glyceraldehyde 3-phosphate  (intracellular)
   Genes: Pse7367_1201

4. D-glyceraldehyde-3-phosphate:NADP+ oxidoreductase (phosphorylating), EC 1.2.1.13, 1.2.1.59
   H(+) + 3-phosphonato-D-glyceroyl phosphate(4-) + NADPH ⇌ NADP(+) + D-glyceraldehyde 3-phosphate + phosphate  (intracellular)
   Genes: Pse7367_0081 or Pse7367_1416

5. (S)-Lactate:NAD+ oxidoreductase, EC 1.1.1.27
   H(+) + NADH(2-) + pyruvate ⇌ (S)-lactate + NAD(+)  (intracellular)
   Genes: Pse7367_2628

6. enzyme N6-(dihydrolipoyl)lysine:NAD+ oxidoreductase, EC 1.8.1.4
   H(+) + NADH(2-) + Enzyme N6-(lipoyl)lysine ⇌ dihydrolipoylprotein + NAD(+)  (intracellular)
   Genes: Pse7367_0892 or Pse7367_0372 or Pse7367_0465 or Pse7367_1232

7. acetyl-CoA:enzyme N6-(dihydrolipoyl)lysine S-acetyltransferase, EC 2.3.1.12
   dihydrolipoylprotein + acetyl-CoA(4-) ⇌ CoA + [Dihydrolipoyllysine-residue acetyltransferase] S-acetyldihydrolipoyllysine  (intracellular)
   Genes: Pse7367_0465 or Pse7367_0372 or Pse7367_0892 or Pse7367_1232

8. R03270, EC 1.2.4.1
   H(+) + [Dihydrolipoyllysine-residue acetyltransferase] S-acetyldihydrolipoyllysine + Thiamine diphosphate ⇌ 2-Hydroxyethyl-ThPP + Enzyme N6-(lipoyl)lysine  (intracellular)
   Genes: Pse7367_0372 or Pse7367_1232 or Pse7367_0465 or Pse7367_0892

9. pyruvate:thiamin diphosphate acetaldehydetransferase (decarboxylating), EC 1.2.4.1, 2.2.1.6, 4.1.1.1
   H(+) + H(+) + pyruvate + Thiamine diphosphate ⇌ CO(2) + 2-Hydroxyethyl-ThPP  (intracellular)
   Genes: Pse7367_0372 or Pse7367_1232 or Pse7367_0140 or Pse7367_0986 or Pse7367_1960 or Pse7367_0465 or Pse7367_0892

10. ATP:oxaloacetate carboxy-lyase (transphosphorylating;phosphoenolpyruvate-forming), EC 4.1.1.49
   CO(2) + ADP + phosphoenolpyruvate ⇌ ATP + oxaloacetate  (intracellular)
   Genes: Pse7367_1879 or Pse7367_2737

11. GTP:oxaloacetate carboxy-lyase (adding GTP;phosphoenolpyruvate-forming), EC 4.1.1.32
   H(+) + oxaloacetate + GTP ⇌ CO(2) + GDP(2-) + phosphoenolpyruvate  (intracellular)
   Genes: Pse7367_1879 or Pse7367_2737

12. pyruvate:ferredoxin 2-oxidoreductase (CoA-acetylating), EC 1.2.7.-, 1.2.7.1
   H(+) + CO(2) + reduced ferredoxin + acetyl-CoA(4-) ⇌ CoA + oxidized ferredoxin + pyruvate  (intracellular)
   Genes: Pse7367_0372 or Pse7367_0465 or Pse7367_0892 or Pse7367_1232

13. ATP:pyruvate 2-O-phosphotransferase, EC 2.7.1.40
   pyruvate + ATP ⇌ H(+) + ADP + phosphoenolpyruvate  (intracellular)
   Genes: Pse7367_1022 or Pse7367_2177 or Pse7367_2174 or Pse7367_3238

14. 2-phospho-D-glycerate hydro-lyase (phosphoenolpyruvate-forming), EC 4.2.1.11
   H2O + phosphoenolpyruvate ⇌ 2-phospho-D-glycerate  (intracellular)
   Genes: Pse7367_0786

15. 2-Phospho-D-glycerate 2,3-phosphomutase, EC 5.4.2.1, 5.4.2.4
   3-phospho-D-glycerate ⇌ 2-phospho-D-glycerate  (intracellular)
   Genes: Pse7367_0518 or Pse7367_1832

16. ITP:oxaloacetate carboxy-lyase (adding ITP; phosphoenolpyruvate-forming), EC 4.1.1.32, 4.1.1.49
   H(+) + CO(2) + phosphoenolpyruvate + IDP ⇌ ITP(3-) + oxaloacetate  (intracellular)
   Genes: Pse7367_1879 or Pse7367_2737

17. ATP:D-fructose-6-phosphate 1-phosphotransferase, EC 2.7.1.11
   H(+) + D-fructofuranose 1,6-bisphosphate(4-) + ADP ⇌ ATP + beta-D-fructofuranose 6-phosphate(2-)  (intracellular)
   Genes: Pse7367_3488 or Pse7367_2792 or Pse7367_2881

18. D-Fructose-1,6-bisphosphate 1-phosphohydrolase, EC 3.1.3.11
   H2O + D-fructofuranose 1,6-bisphosphate(4-) ⇌ beta-D-fructofuranose 6-phosphate(2-) + phosphate  (intracellular)
   Genes: Pse7367_2792 or Pse7367_2881 or Pse7367_3488

19. alpha-D-Glucose 6-phosphate ketol-isomerase, EC 5.3.1.9
   beta-D-fructofuranose 6-phosphate(2-) ⇌ alpha-D-glucose 6-phosphate(2-)  (intracellular)
   Genes: Pse7367_0967

20. alpha-D-Glucose 1-phosphate 1,6-phosphomutase, EC 5.4.2.10, 5.4.2.2, 5.4.2.5, 5.4.2.6, 5.4.2.8
   alpha-D-glucose 6-phosphate(2-) ⇌ alpha-D-glucose 1-phosphate(2-)  (intracellular)
   Genes: Pse7367_2768

21. alpha-D-Glucose 6-phosphate ketol-isomerase, EC 5.1.3.15, 5.3.1.9
   alpha-D-glucose 6-phosphate(2-) ⇌ beta-D-glucose 6-phosphate(2-)  (intracellular)
   Genes: Pse7367_0967

22. D-glucose-6-phosphate aldose-ketose-isomerase, EC 5.3.1.9
   beta-D-fructofuranose 6-phosphate(2-) ⇌ beta-D-glucose 6-phosphate(2-)  (intracellular)
   Genes: Pse7367_0967

23. ATP:beta-D-glucose 6-phosphotransferase, EC 2.7.1.1, 2.7.1.2
   H(+) + beta-D-glucose 6-phosphate(2-) + ADP ⇌ beta-D-glucose + ATP  (intracellular)
   Genes: Pse7367_2883 or Pse7367_2358

24. Polyphosphate:D-glucose 6-phosphotransferase, EC 2.7.1.63
   beta-D-glucose + an oligophosphate ⇌ an oligophosphate + beta-D-glucose 6-phosphate(2-)  (intracellular)
   Genes: Pse7367_2358 or Pse7367_2883

25. Polyphosphate:D-glucose 6-phosphotransferase, EC 2.7.1.63
   an oligophosphate + alpha-D-glucose ⇌ an oligophosphate + alpha-D-glucose 6-phosphate(2-)  (intracellular)
   Genes: Pse7367_2358 or Pse7367_2883

26. ATP:alpha-D-glucose 6-phosphotransferase, EC 2.7.1.1, 2.7.1.2
   H(+) + alpha-D-glucose 6-phosphate(2-) + ADP ⇌ ATP + alpha-D-glucose  (intracellular)
   Genes: Pse7367_2883 or Pse7367_2358

27. alpha-D-Glucose 6-phosphate phosphohydrolase, EC 3.1.3.9
   H2O + alpha-D-glucose 6-phosphate(2-) ⇌ phosphate + alpha-D-glucose  (intracellular)
   Genes: Pse7367_2358 or Pse7367_2883

28. ADP:D-glucose 6-phosphotransferase, EC 2.7.1.147
   H(+) + AMP + alpha-D-glucose 6-phosphate(2-) ⇌ ADP + alpha-D-glucose  (intracellular)
   Genes: Pse7367_2358 or Pse7367_2883

29. ADP:D-glucose 6-phosphotransferase, EC 2.7.1.147
   H(+) + AMP + beta-D-glucose 6-phosphate(2-) ⇌ beta-D-glucose + ADP  (intracellular)
   Genes: Pse7367_2358 or Pse7367_2883

30. ADP:D-fructose-6-phosphate 1-phosphotransferase, EC 2.7.1.146
   H(+) + AMP + D-fructofuranose 1,6-bisphosphate(4-) ⇌ ADP + beta-D-fructofuranose 6-phosphate(2-)  (intracellular)
   Genes: Pse7367_2792 or Pse7367_2881 or Pse7367_3488

31. ATP:3-phospho-D-glycerate 1-phosphotransferase, EC 2.7.2.3
   3-phosphonato-D-glyceroyl phosphate(4-) + ADP ⇌ 3-phospho-D-glycerate + ATP  (intracellular)
   Genes: Pse7367_2802

32. Acetate:CoA ligase (AMP-forming), EC 6.2.1.1
   diphosphate(3-) + AMP + acetyl-CoA(4-) ⇌ CoA + acetate + ATP  (intracellular)
   Genes: Pse7367_2044

33. Acetate:CoA ligase (ADP-forming), EC 6.2.1.13
   CoA + acetate + ATP ⇌ acetyl-CoA(4-) + ADP + phosphate  (intracellular)
   Genes: Pse7367_2044

Genes: Pse7367_1158, Pse7367_0372, Pse7367_1232, Pse7367_0140, Pse7367_0986, Pse7367_1960, Pse7367_0465, Pse7367_0892, Pse7367_2628, Pse7367_1022, Pse7367_2177, Pse7367_2174, Pse7367_3238, Pse7367_0786, Pse7367_0518, Pse7367_1832, Pse7367_1416, Pse7367_0081, Pse7367_1201, Pse7367_3488, Pse7367_2792, Pse7367_2881, Pse7367_0967, Pse7367_2768, Pse7367_2883, Pse7367_2358, Pse7367_2802, Pse7367_1879, Pse7367_2737, Pse7367_2044